Pentose phosphate pathway in endosymbiont of unidentified scaly snail isolate Monju
Subsystem of KBase model GCF_000801295.1, a genome-scale metabolic model of endosymbiont of unidentified scaly snail isolate Monju. It holds 7 reactions and 8 genes.
The model file names no subsystems; reactions are grouped by the subsystem or pathway that their identifiers have in BiGG, VMH, KEGG or MetaCyc, so a group may be only a fragment of its pathway.

1. beta-D-Glucose-6-phosphate:NADP+ 1-oxoreductase, EC 1.1.1.49
   NADP + beta-D-Glucose 6-phosphate ⇌ NADPH + H+ + 6-phospho-D-glucono-1-5-lactone  (cytosol)
   Genes: EBS_RS11645

2. 6-Phospho-D-glucono-1,5-lactone lactonohydrolase, EC 3.1.1.31
   H2O + 6-phospho-D-glucono-1-5-lactone → H+ + 6-Phospho-D-gluconate  (cytosol)
   Genes: EBS_RS11650

3. D-ribose-5-phosphate aldose-ketose-isomerase, EC 5.3.1.6
   ribose-5-phosphate ⇌ D-Ribulose5-phosphate  (cytosol)
   Genes: EBS_RS12230

4. D-Ribulose-5-phosphate 3-epimerase, EC 5.1.3.1
   D-Ribulose5-phosphate ⇌ D-Xylulose5-phosphate  (cytosol)
   Genes: EBS_RS10830

5. D-Xylulose 5-phosphate D-glyceraldehyde-3-phosphate-lyase (adding phosphate; acetyl-phosphate-forming), EC 4.1.2.22, 4.1.2.9
   Phosphate + D-Xylulose5-phosphate → H2O + Glyceraldehyde3-phosphate + Acetylphosphate  (cytosol)
   Genes: EBS_RS04825

6. Sedoheptulose-7-phosphate:D-glyceraldehyde-3-phosphate glycolaldehyde transferase, EC 2.2.1.1
   Glyceraldehyde3-phosphate + Sedoheptulose7-phosphate ⇌ ribose-5-phosphate + D-Xylulose5-phosphate  (cytosol)
   Genes: EBS_RS09825

7. ATP:D-ribose-5-phosphate diphosphotransferase, EC 2.7.6.1
   ATP + ribose-5-phosphate ⇌ AMP + H+ + PRPP  (cytosol)
   Genes: EBS_RS00840 and EBS_RS01950